blankName (saracardoso/Metabolic_Models): genome-scale metabolic model of Homo sapiens
File SMC06_SMC06-N_Memory CD8 Tcells.xml.gz in the GitHub repository saracardoso/Metabolic_Models.

The model has 11894 reactions, 7131 metabolites and 3052 genes. Metabolites by compartment: cytosol 2708, extracellular 1599, mitochondria 817, endoplasmic reticulum 783, peroxisome 422, lysosome 395, Golgi apparatus 286, nucleus 120, inner mitochondria 1.

Subsystems (reactions, genes):
- Transport reactions: 4034, 586
- Exchange/demand reactions: 1497, 0
- Drug metabolism: 572, 55
- Fatty acid oxidation: 455, 65
- Peptide metabolism: 242, 0
- Bile acid biosynthesis: 230, 97
- Formation and hydrolysis of cholesterol esters: 173, 4
- Leukotriene metabolism: 169, 205
- Carnitine shuttle (endoplasmic reticular): 131, 7
- Xenobiotics metabolism: 122, 98
- Sphingolipid metabolism: 120, 134
- Nucleotide metabolism: 118, 159
- Arachidonic acid metabolism: 118, 107
- Carnitine shuttle (mitochondrial): 112, 8
- Phenylalanine, tyrosine and tryptophan biosynthesis: 106, 109
- Purine metabolism: 104, 138
- Glycerophospholipid metabolism: 94, 109
- Inositol phosphate metabolism: 87, 108
- N-glycan metabolism: 84, 69
- Keratan sulfate degradation: 76, 13
- Omega-3 fatty acid metabolism: 75, 53
- Glycerolipid metabolism: 74, 66
- Pyrimidine metabolism: 73, 75
- Steroid metabolism: 73, 92
- Fatty acid activation (cytosolic): 67, 17
- Arginine and proline metabolism: 65, 53
- Glycine, serine and threonine metabolism: 63, 50
- Retinol metabolism: 63, 99
- Fatty acid biosynthesis: 62, 22
- Acyl-CoA hydrolysis: 62, 8
- Estrogen metabolism: 62, 71
- Folate metabolism: 62, 18
- Prostaglandin biosynthesis: 61, 39
- Beta oxidation of even-chain fatty acids (mitochondrial): 59, 13
- Keratan sulfate biosynthesis: 59, 22
- Cholesterol metabolism: 57, 31
- Carnitine shuttle (cytosolic): 56, 3
- Fatty acid activation (endoplasmic reticular): 55, 11
- Tyrosine metabolism: 53, 40
- Miscellaneous: 53, 68
- Valine, leucine, and isoleucine metabolism: 52, 48
- Beta oxidation of even-chain fatty acids (peroxisomal): 50, 9
- Blood group biosynthesis: 49, 16
- Tricarboxylic acid cycle and glyoxylate/dicarboxylate metabolism: 47, 53
- Chondroitin / heparan sulfate biosynthesis: 45, 44
- Vitamin E metabolism: 45, 55
- Chondroitin sulfate degradation: 44, 17
- Glycolysis / Gluconeogenesis: 40, 81
- Cysteine and methionine metabolism: 40, 39
- Glycosphingolipid biosynthesis-lacto and neolacto series: 40, 25
- Omega-6 fatty acid metabolism: 39, 38
- Starch and sucrose metabolism: 38, 31
- Beta oxidation of unsaturated fatty acids (n-9) (peroxisomal): 38, 9
- Beta oxidation of odd-chain fatty acids (mitochondrial): 38, 12
- Alanine, aspartate and glutamate metabolism: 37, 37
- Lysine metabolism: 37, 46
- Protein degradation: 35, 21
- Pyruvate metabolism: 33, 47
- Bile acid recycling: 33, 16
- Amino sugar and nucleotide sugar metabolism: 32, 31
- Fatty acid biosynthesis (unsaturated): 32, 15
- Glycosphingolipid biosynthesis-ganglio series: 32, 24
- Nicotinate and nicotinamide metabolism: 32, 48
- Fatty acid biosynthesis (even-chain): 30, 6
- Eicosanoid metabolism: 30, 32
- Heparan sulfate degradation: 30, 13
- Pentose phosphate pathway: 29, 29
- Fatty acid biosynthesis (odd-chain): 29, 1
- Linoleate metabolism: 29, 61
- Androgen metabolism: 29, 23
- Glycosylphosphatidylinositol (GPI)-anchor biosynthesis: 29, 25
- Vitamin D metabolism: 28, 10
- Cholesterol biosynthesis 1 (Bloch pathway): 27, 21
- Biopterin metabolism: 27, 12
- Pool reactions: 25, 19
- Protein assembly: 24, 13
- Beta oxidation of poly-unsaturated fatty acids (mitochondrial): 22, 11
- Galactose metabolism: 21, 29
- Propanoate metabolism: 21, 45
- Acylglycerides metabolism: 21, 39
- Beta oxidation of phytanic acid (peroxisomal): 21, 24
- Beta oxidation of unsaturated fatty acids (n-9) (mitochondrial): 21, 14
- Glycosphingolipid metabolism: 21, 78
- Isolated: 21, 474
- Aminoacyl-tRNA biosynthesis: 20, 20
- Fatty acid elongation (even-chain): 20, 15
- O-glycan metabolism: 19, 33
- Beta oxidation of di-unsaturated fatty acids (n-6) (peroxisomal): 19, 11
- Beta oxidation of di-unsaturated fatty acids (n-6) (mitochondrial): 19, 16
- Pantothenate and CoA biosynthesis: 19, 15
- Porphyrin metabolism: 18, 18
- Fructose and mannose metabolism: 17, 27
- Glutathione metabolism: 17, 33
- Beta oxidation of unsaturated fatty acids (n-7) (mitochondrial): 17, 14
- Cholesterol biosynthesis 3 (Kandustch-Russell pathway): 16, 9
- Pentose and glucuronate interconversions: 15, 13
- Histidine metabolism: 15, 45
- Tryptophan metabolism: 14, 19
- Biotin metabolism: 14, 4
- Beta-alanine metabolism: 13, 19
- Beta oxidation of branched-chain fatty acids (mitochondrial): 13, 10
- Serotonin and melatonin biosynthesis: 13, 29
- Metabolism of other amino acids: 12, 9
- Fatty acid elongation (odd-chain): 12, 15
- Fatty acid desaturation (even-chain): 12, 6
- Dietary fiber binding: 12, 0
- Glucocorticoid biosynthesis: 11, 8
- Ascorbate and aldarate metabolism: 11, 8
- Vitamin B6 metabolism: 11, 8
- Oxidative phosphorylation: 10, 100
- ROS detoxification: 10, 4
- Terpenoid backbone biosynthesis: 10, 8
- Glycosphingolipid biosynthesis-globo series: 10, 13
- Ubiquinone synthesis: 10, 3
- Artificial reactions: 9, 0
- Protein modification: 8, 205
- Sulfur metabolism: 8, 7
- C5-branched dibasic acid metabolism: 8, 3
- Carnitine shuttle (peroxisomal): 8, 7
- Beta oxidation of unsaturated fatty acids (n-7) (peroxisomal): 8, 9
- Ether lipid metabolism: 8, 40
- Phosphatidylinositol phosphate metabolism: 8, 9
- Butanoate metabolism: 7, 18
- Riboflavin metabolism: 6, 13
- Thiamine metabolism: 6, 3
- Vitamin A metabolism: 6, 7
- Phenylalanine metabolism: 6, 3
- Cholesterol biosynthesis 2: 4, 3
- Heme synthesis: 4, 2
- Vitamin B12 metabolism: 3, 2
- Heme degradation: 3, 3
- CoA synthesis: 3, 1
- Fatty acid desaturation (odd-chain): 2, 2
- Urea cycle: 2, 1
- Hippurate metabolism: 2, 0
- Lipoic acid metabolism: 1, 1
- Beta oxidation of odd-chain fatty acids (peroxisomal): 1, 0
- Vitamin C metabolism: 1, 0
- Vitamin B2 metabolism: 1, 1
- CoA catabolism: 1, 0

Biomass reaction Protein pool for biomass reaction: 0.0721 glycyl-tRNA(gly) + 0.0801 L-alanyl-tRNA(ala) + 0.0512 L-arginyl-tRNA(arg) + 0.0375 L-asparaginyl-tRNA(asn) + 0.0556 L-aspartyl-tRNA(asp) + 0.0183 L-cysteinyl-tRNA(cys) + 0.0428 L-glutaminyl-tRNA(gln) + 0.0783 L-glutamyl-tRNA(glu) + 0.0228 L-histidyl-tRNA(his) + 0.0442 L-isoleucyl-tRNA(ile) + 0.0911 L-leucyl-tRNA(leu) + 0.0719 L-lysyl-tRNA(lys) + 0.0222 L-methionyl-tRNA(met) + 0.0368 L-phenylalanyl-tRNA(phe) + 0.051 L-prolyl-tRNA(pro) + 0.0661 L-seryl-tRNA(ser) + 0.0535 L-threonyl-tRNA(thr) + 0.0098 L-tryptophanyl-tRNA(trp) + 0.0281 L-tyrosyl-tRNA(tyr) + 0.0667 L-valyl-tRNA(val) => 0.0801 tRNA(ala) + 0.0512 tRNA(arg) + 0.0375 tRNA(asn) + 0.0556 tRNA(asp) + 0.0183 tRNA(cys) + 0.0428 tRNA(gln) + 0.0783 tRNA(glu) + 0.0721 tRNA(gly) + 0.0228 tRNA(his) + 0.0442 tRNA(ile) + 0.0911 tRNA(leu) + 0.0719 tRNA(lys) + 0.0222 tRNA(met) + 0.0368 tRNA(phe) + 0.051 tRNA(pro) + 0.0661 tRNA(ser) + 0.0535 tRNA(thr) + 0.0098 tRNA(trp) + 0.0281 tRNA(tyr) + 0.0667 tRNA(val) + protein pool biomass

Biomass reaction Lipid pool for biomass reaction: 0.1155 cholesterol + 0.0115 cholesterol-ester pool + 0.0205 CL pool + 0.5029 PC-LD pool + 0.1905 PE-LD pool + 0.0692 PI pool + 0.019 PS-LD pool + 0.0613 SM pool + 0.0096 PG-CL pool => lipid pool biomass